Cardiolipin Biosynthesis CL(10:0/13:0/i-17:0/23:0) (SMP0177355, PW179047)

Organism: Homo sapiens
Category: Metabolic

Summary
Cardiolipin (CL) is an important component of the inner mitochondrial membrane where it constitutes about 20% of the total lipid composition. It is essential for the optimal function of numerous enzymes that are involved in mitochondrial energy metabolism (Wikipedia). Cardiolipin biosynthesis occurs mainly in the mitochondria, but there also exists an alternative synthesis route for CDP-diacylglycerol that takes place in the endoplasmic reticulum. This second route may supplement this pathway. All membrane-localized enzymes are coloured dark green in the image. First, dihydroxyacetone phosphate (or glycerone phosphate) from glycolysis is used by the cytosolic enzyme glycerol-3-phosphate dehydrogenase [NAD(+)] to synthesize sn-glycerol 3-phosphate. Second, the mitochondrial outer membrane enzyme glycerol-3-phosphate acyltransferase esterifies an acyl-group to the sn-1 position of sn-glycerol 3-phosphate to form 1-acyl-sn-glycerol 3-phosphate (lysophosphatidic acid or LPA). Third, the enzyme 1-acyl-sn-glycerol-3-phosphate acyltransferase converts LPA into phosphatidic acid (PA or 1,2-diacyl-sn-glycerol 3-phosphate) by esterifying an acyl-group to the sn-2 position of the glycerol backbone. PA is then transferred to the inner mitochondrial membrane to continue cardiolipin synthesis. Fourth, magnesium-dependent phosphatidate cytidylyltransferase catalyzes the conversion of PA into CDP-diacylglycerol. Fifth, CDP-diacylglycerol--glycerol-3-phosphate 3-phosphatidyltransferase synthesizes phosphatidylglycerophosphate (PGP). Sixth, phosphatidylglycerophosphatase and protein-tyrosine phosphatase dephosphorylates PGP to form phosphatidylglycerol (PG). Last, cardiolipin synthase catalyzes the synthesis of cardiolipin by transferring a phosphatidyl group from a second CDP-diacylglycerol to PG. It requires a divalent metal cation cofactor.

References
PMID 16678169, PMID 21173190, PMID 22409430, PMID 18238778, PMID 16460752, PMID 24549054, PMID 7772607, PMID 14702039, PMID 17974005